One subsystem of Path2Models BMID000000142410, a genome-scale metabolic model of Corynebacterium glutamicum (strain ATCC 13032 / K051): 2 reactions and 1 gene.
The model assigns no subsystems; reactions are grouped by the KEGG pathway of their KEGG reaction, so a group may be only a fragment of its pathway. Arrows are two-way because the pipeline did not curate directions.

1. trans-3-Chloro-2-propene-1-ol:NAD+ oxidoreductase, EC 1.1.1.1
   H(+) + NADH(2-) + trans-3-Chloroallyl aldehyde <-> 3-chloroprop-2-en-1-ol + NAD(+)  (intracellular)
   Genes: WA5_2709

2. cis-3-chloro-2-propene-1-ol:NAD+ oxidoreductase, EC 1.1.1.1
   H(+) + NADH(2-) + cis-3-Chloroallyl aldehyde <-> cis-3-chloroprop-2-en-1-ol + NAD(+)  (intracellular)
   Genes: WA5_2709

Subsystem: Chloroalkane and chloroalkene degradation